AA1 (Toepfer-Lab/C7-maize-syncom): Transport, Inner Membrane (part 2 of 2)
Organism: an organism or community that the file does not name
207 reactions and 94 genes.
The model file names no subsystems; reactions are grouped by the subsystem or pathway that their identifiers have in BiGG, VMH, KEGG or MetaCyc, so a group may be only a fragment of its pathway.

reaction | equation | compartment | EC | gene rule | PMID
Oxaloacetate transport via proton symport 2 H  periplasm | 2 H+ [periplasm] + Oxaloacetate [periplasm] → 2 H+ [cytosol] + Oxaloacetate [cytosol] | several | - | WP_079221783.1 or WP_079223214.1 | -
Orotate transport via proton symport (2 H) (periplasm) | 2 H+ [periplasm] + Orotate [periplasm] → 2 H+ [cytosol] + Orotate [cytosol] | several | - | WP_079221783.1 or WP_079223214.1 | -
Phosphatidate transport via ABC system (n-C12:0, periplasm) | ATP [cytosol] + H2O [cytosol] + 1,2-didodecanoyl-sn-glycerol 3-phosphate [cytosol] → ADP [cytosol] + H+ [cytosol] + 1,2-didodecanoyl-sn-glycerol 3-phosphate [periplasm] + Phosphate [cytosol] | several | - | WP_079221229.1 or WP_079221381.1 or WP_079221564.1 | -
Phosphatidate transport via ABC system (n-C14:0, periplasm) | ATP [cytosol] + H2O [cytosol] + 1,2-ditetradecanoyl-sn-glycerol 3-phosphate [cytosol] → ADP [cytosol] + H+ [cytosol] + 1,2-ditetradecanoyl-sn-glycerol 3-phosphate [periplasm] + Phosphate [cytosol] | several | - | WP_079221381.1 or WP_079221564.1 | -
Phosphatidate transport via ABC system (n-C14:1, periplasm) | ATP [cytosol] + H2O [cytosol] + 1,2-ditetradec-7-enoyl-sn-glycerol 3-phosphate [cytosol] → ADP [cytosol] + H+ [cytosol] + 1,2-ditetradec-7-enoyl-sn-glycerol 3-phosphate [periplasm] + Phosphate [cytosol] | several | - | WP_079221381.1 or WP_079221564.1 | -
Phosphatidate transport via ABC system (n-C16:0, periplasm) | ATP [cytosol] + H2O [cytosol] + 1,2-dihexadecanoyl-sn-glycerol 3-phosphate [cytosol] → ADP [cytosol] + H+ [cytosol] + 1,2-dihexadecanoyl-sn-glycerol 3-phosphate [periplasm] + Phosphate [cytosol] | several | - | WP_079221229.1 or WP_079221381.1 or WP_079221564.1 | -
Phosphatidate transport via ABC system (n-C16:1, periplasm) | ATP [cytosol] + H2O [cytosol] + 1,2-dihexadec-9-enoyl-sn-glycerol 3-phosphate [cytosol] → ADP [cytosol] + H+ [cytosol] + 1,2-dihexadec-9-enoyl-sn-glycerol 3-phosphate [periplasm] + Phosphate [cytosol] | several | - | WP_079221229.1 or WP_079221381.1 or WP_079221564.1 | -
Phosphatidate transport via ABC system (n-C18:0, periplasm) | ATP [cytosol] + H2O [cytosol] + 1,2-dioctadecanoyl-sn-glycerol 3-phosphate [cytosol] → ADP [cytosol] + H+ [cytosol] + 1,2-dioctadecanoyl-sn-glycerol 3-phosphate [periplasm] + Phosphate [cytosol] | several | - | WP_079221229.1 or WP_079221381.1 or WP_079221564.1 | -
Phosphatidate transport via ABC system (n-C18:1, periplasm) | ATP [cytosol] + H2O [cytosol] + 1,2-dioctadec-11-enoyl-sn-glycerol 3-phosphate [cytosol] → ADP [cytosol] + H+ [cytosol] + 1,2-dioctadec-11-enoyl-sn-glycerol 3-phosphate [periplasm] + Phosphate [cytosol] | several | - | WP_079221229.1 or WP_079221381.1 or WP_079221564.1 | -
Phenylacetic acid transport via sodium symport MSF | Sodium [periplasm] + Phenylacetic acid [periplasm] ⇌ Sodium [cytosol] + Phenylacetic acid [cytosol] | several | - | - | -
Phosphatidylethanolamine transport via ABC system (n-C16:0, periplasm) | ATP [cytosol] + H2O [cytosol] + Phosphatidylethanolamine (dihexadecanoyl, n-C16:0) [cytosol] → ADP [cytosol] + H+ [cytosol] + Phosphatidylethanolamine (dihexadecanoyl, n-C16:0) [periplasm] + Phosphate [cytosol] | several | - | WP_079221229.1 or WP_079221381.1 or WP_079221564.1 | -
Phosphatidylethanolamine transport via ABC system (n-C16:1, periplasm) | ATP [cytosol] + H2O [cytosol] + Phosphatidylethanolamine (dihexadec-9enoyl, n-C16:1) [cytosol] → ADP [cytosol] + H+ [cytosol] + Phosphatidylethanolamine (dihexadec-9enoyl, n-C16:1) [periplasm] + Phosphate [cytosol] | several | - | WP_079221229.1 or WP_079221381.1 or WP_079221564.1 | -
Phosphatidylethanolamine transport via ABC system (n-C18:0, periplasm) | ATP [cytosol] + H2O [cytosol] + Phosphatidylethanolamine (dioctadecanoyl, n-C18:0) [cytosol] → ADP [cytosol] + H+ [cytosol] + Phosphatidylethanolamine (dioctadecanoyl, n-C18:0) [periplasm] + Phosphate [cytosol] | several | - | WP_079221229.1 or WP_079221381.1 or WP_079221564.1 | -
Phosphatidylethanolamine transport via ABC system (n-C18:1, periplasm) | ATP [cytosol] + H2O [cytosol] + Phosphatidylethanolamine (dioctadec-11-enoyl, n-C18:1) [cytosol] → ADP [cytosol] + H+ [cytosol] + Phosphatidylethanolamine (dioctadec-11-enoyl, n-C18:1) [periplasm] + Phosphate [cytosol] | several | - | WP_079221229.1 or WP_079221381.1 or WP_079221564.1 | -
Phosphatidylglycerol transport via ABC system (n-C12:0, periplasm) | ATP [cytosol] + H2O [cytosol] + Phosphatidylglycerol (didodecanoyl, n-C12:0) [cytosol] → ADP [cytosol] + H+ [cytosol] + Phosphatidylglycerol (didodecanoyl, n-C12:0) [periplasm] + Phosphate [cytosol] | several | - | WP_079221229.1 or WP_079221381.1 or WP_079221564.1 | -
Phosphatidylglycerol transport via ABC system (n-C14:0, periplasm) | ATP [cytosol] + H2O [cytosol] + Phosphatidylglycerol (ditetradecanoyl, n-C14:0) [cytosol] → ADP [cytosol] + H+ [cytosol] + Phosphatidylglycerol (ditetradecanoyl, n-C14:0) [periplasm] + Phosphate [cytosol] | several | - | WP_079221229.1 or WP_079221381.1 or WP_079221564.1 | -
Phosphatidylglycerol transport via ABC system (n-C14:1, periplasm) | ATP [cytosol] + H2O [cytosol] + Phosphatidylglycerol (ditetradec-7-enoyl, n-C14:1) [cytosol] → ADP [cytosol] + H+ [cytosol] + Phosphatidylglycerol (ditetradec-7-enoyl, n-C14:1) [periplasm] + Phosphate [cytosol] | several | - | WP_079221229.1 or WP_079221381.1 or WP_079221564.1 | -
Phosphatidylglycerol transport via ABC system (n-C16:0, periplasm) | ATP [cytosol] + H2O [cytosol] + Phosphatidylglycerol (dihexadecanoyl, n-C16:0) [cytosol] → ADP [cytosol] + H+ [cytosol] + Phosphatidylglycerol (dihexadecanoyl, n-C16:0) [periplasm] + Phosphate [cytosol] | several | - | WP_079221229.1 or WP_079221381.1 or WP_079221564.1 | -
Phosphatidylglycerol transport via ABC system (n-C16:1, periplasm) | ATP [cytosol] + H2O [cytosol] + Phosphatidylglycerol (dihexadec-9-enoyl, n-C16:1) [cytosol] → ADP [cytosol] + H+ [cytosol] + Phosphatidylglycerol (dihexadec-9-enoyl, n-C16:1) [periplasm] + Phosphate [cytosol] | several | - | WP_079221229.1 or WP_079221381.1 or WP_079221564.1 | -
Phosphatidylglycerol transport via ABC system (n-C18:0, periplasm) | ATP [cytosol] + H2O [cytosol] + Phosphatidylglycerol (dioctadecanoyl, n-C18:0) [cytosol] → ADP [cytosol] + H+ [cytosol] + Phosphatidylglycerol (dioctadecanoyl, n-C18:0) [periplasm] + Phosphate [cytosol] | several | - | WP_079221229.1 or WP_079221381.1 or WP_079221564.1 | -
Phosphatidylglycerol transport via ABC system (n-C18:1, periplasm) | ATP [cytosol] + H2O [cytosol] + Phosphatidylglycerol (dioctadec-11-enoyl, n-C18:1) [cytosol] → ADP [cytosol] + H+ [cytosol] + Phosphatidylglycerol (dioctadec-11-enoyl, n-C18:1) [periplasm] + Phosphate [cytosol] | several | - | WP_079221229.1 or WP_079221381.1 or WP_079221564.1 | -
Phosphatidylglycerophosphate transport via ABC system (n-C12:0, periplasm) | ATP [cytosol] + H2O [cytosol] + Phosphatidylglycerophosphate (didodecanoyl, n-C12:0) [cytosol] → ADP [cytosol] + H+ [cytosol] + Phosphatidylglycerophosphate (didodecanoyl, n-C12:0) [periplasm] + Phosphate [cytosol] | several | - | WP_079221229.1 or WP_079221381.1 or WP_079221564.1 | -
Phosphatidylglycerophosphate transport via ABC system (n-C14:0, periplasm) | ATP [cytosol] + H2O [cytosol] + Phosphatidylglycerophosphate (ditetradecanoyl, n-C14:0) [cytosol] → ADP [cytosol] + H+ [cytosol] + Phosphatidylglycerophosphate (ditetradecanoyl, n-C14:0) [periplasm] + Phosphate [cytosol] | several | - | WP_079221229.1 or WP_079221381.1 or WP_079221564.1 | -
Phosphatidylglycerophosphate transport via ABC system (n-C14:1, periplasm) | ATP [cytosol] + H2O [cytosol] + Phosphatidylglycerophosphate (ditetradec-7-enoyl, n-C14:1) [cytosol] → ADP [cytosol] + H+ [cytosol] + Phosphatidylglycerophosphate (ditetradec-7-enoyl, n-C14:1) [periplasm] + Phosphate [cytosol] | several | - | WP_079221229.1 or WP_079221381.1 or WP_079221564.1 | -
Phosphatidylglycerophosphate transport via ABC system (n-C16:0, periplasm) | ATP [cytosol] + H2O [cytosol] + Phosphatidylglycerophosphate (dihexadecanoyl, n-C16:0) [cytosol] → ADP [cytosol] + H+ [cytosol] + Phosphatidylglycerophosphate (dihexadecanoyl, n-C16:0) [periplasm] + Phosphate [cytosol] | several | - | WP_079221229.1 or WP_079221381.1 or WP_079221564.1 | -
Phosphatidylglycerophosphate transport via ABC system (n-C16:1, periplasm) | ATP [cytosol] + H2O [cytosol] + Phosphatidylglycerophosphate (dihexadec-9-enoyl, n-C16:1) [cytosol] → ADP [cytosol] + H+ [cytosol] + Phosphatidylglycerophosphate (dihexadec-9-enoyl, n-C16:1) [periplasm] + Phosphate [cytosol] | several | - | WP_079221229.1 or WP_079221381.1 or WP_079221564.1 | -
Phosphatidylglycerophosphate transport via ABC system (n-C18:0, periplasm) | ATP [cytosol] + H2O [cytosol] + Phosphatidylglycerophosphate (dioctadecanoyl, n-C18:0) [cytosol] → ADP [cytosol] + H+ [cytosol] + Phosphatidylglycerophosphate (dioctadecanoyl, n-C18:0) [periplasm] + Phosphate [cytosol] | several | - | WP_079221229.1 or WP_079221381.1 or WP_079221564.1 | -
Phosphatidylglycerophosphate transport via ABC system (n-C18:1, periplasm) | ATP [cytosol] + H2O [cytosol] + Phosphatidylglycerophosphate (dioctadec-11-enoyl, n-C18:1) [cytosol] → ADP [cytosol] + H+ [cytosol] + Phosphatidylglycerophosphate (dioctadec-11-enoyl, n-C18:1) [periplasm] + Phosphate [cytosol] | several | - | WP_079221229.1 or WP_079221381.1 or WP_079221564.1 | -
Inorganic diphosphatase (one proton translocation) (periplasm) | H2O [cytosol] + Diphosphate [cytosol] → H+ [periplasm] + 2 Phosphate [cytosol] | several | 3.6.1.1 | WP_079223124.1 | -
H+/Propionate symporter (periplasm) | H+ [periplasm] + Propionate (n-C3:0) [periplasm] → H+ [cytosol] + Propionate (n-C3:0) [cytosol] | several | - | - | -
Pyrrolo quinoline quinone transport inner membrane | Reduced pyrroloquinoline-quinone [cytosol] ⇌ Reduced pyrroloquinoline-quinone [periplasm] | several | - | - | -
Pyrrolo quinoline quinone transport inner membrane | Pyrroloquinoline-quinone [cytosol] ⇌ Pyrroloquinoline-quinone [periplasm] | several | - | - | -
L-proline reversible transport via proton symport (periplasm) | H+ [periplasm] + L-Proline [periplasm] → H+ [cytosol] + L-Proline [cytosol] | several | - | WP_079222059.1 | -
Putrescine transport via ABC system (periplasm) | ATP [cytosol] + H2O [cytosol] + Putrescine [periplasm] → ADP [cytosol] + H+ [cytosol] + Phosphate [cytosol] + Putrescine [cytosol] | several | 3.6.3.31 | WP_174208711.1 or (WP_079221323.1 and WP_079221327.1 and WP_079221328.1) or (WP_079221323.1 and WP_079221327.1 and WP_079221328.1 and WP_079221329.1) | -
Pyruvate reversible transport via proton symport (periplasm) | H+ [periplasm] + Pyruvate [periplasm] → H+ [cytosol] + Pyruvate [cytosol] | several | - | - | -
P methyltoluene passive diffusion | P-methyltoluene [periplasm] → P-methyltoluene [cytosol] | several | - | - | -
R 3 Hydroxy acid transport diffusion C70   periplasm | 3 hydroxyheptanoic acid [periplasm] ⇌ 3 hydroxyheptanoic acid [cytosol] | several | - | - | -
R 3 Hydroxyphenyl acid transport diffusion C100   periplasm | 3 Hydroxy 10 phenyldecanoic acid [periplasm] ⇌ 3 Hydroxy 10 phenyldecanoic acid [cytosol] | several | - | - | -
R 3 Hydroxyphenyl acid transport diffusion C40   periplasm | 3 Hydroxyphenylbutanoic acid [periplasm] ⇌ 3 Hydroxyphenylbutanoic acid [cytosol] | several | - | - | -
R 3 Hydroxyphenyl acid transport diffusion C70   periplasm | 3 Hydroxy 7 phenylheptanoic acid [periplasm] ⇌ 3 Hydroxy 7 phenylheptanoic acid [cytosol] | several | - | - | -
R 3 Hydroxyphenyl acid transport diffusion C80   periplasm | 3 Hydroxy 8 phenyloctanoic acid [periplasm] ⇌ 3 Hydroxy 8 phenyloctanoic acid [cytosol] | several | - | - | -
R 3 Hydroxyphenyl acid transport diffusion C90   periplasm | 3 Hydroxy 9 phenylnonanoic acid [periplasm] ⇌ 3 Hydroxy 9 phenylnonanoic acid [cytosol] | several | - | - | -
R 3 Hydroxyacetylthio acid transport diffusion C40   periplasm | 3 Hydroxy 4 acetylthiobutanoic acid [periplasm] ⇌ 3 Hydroxy 4 acetylthiobutanoic acid [cytosol] | several | - | - | -
D-ribose transport via ABC system (periplasm) | ATP [cytosol] + H2O [cytosol] + D-Ribose [periplasm] → ADP [cytosol] + H+ [cytosol] + Phosphate [cytosol] + D-Ribose [cytosol] | several | 3.6.3.17 | WP_079221715.1 | -
Salmochelin S4 transport via ABC system periplasm | ATP [cytosol] + H2O [cytosol] + Salmochelin-S4 [cytosol] → ADP [cytosol] + H+ [cytosol] + Phosphate [cytosol] + Salmochelin-S4 [periplasm] | several | - | - | -
Sulfite transport via ABC system (periplasm) | ATP [cytosol] + H2O [cytosol] + Sulfite [periplasm] → ADP [cytosol] + H+ [cytosol] + Phosphate [cytosol] + Sulfite [cytosol] | several | - | WP_079221602.1 | -
Sulfate transport via sodium symport | Sodium [periplasm] + Sulfate [periplasm] → Sodium [cytosol] + Sulfate [cytosol] | several | - | WP_079222967.1 | -
Taurine transport via ABC system (periplasm) | ATP [cytosol] + H2O [cytosol] + Taurine [periplasm] → ADP [cytosol] + H+ [cytosol] + Phosphate [cytosol] + Taurine [cytosol] | several | 3.6.3.36 | WP_006442371.1 or WP_079221774.1 or WP_079223502.1 | -
Thymidine transport in via proton symport (periplasm) | H+ [periplasm] + Thymidine [periplasm] → H+ [cytosol] + Thymidine [cytosol] | several | - | WP_079220997.1 | -
L-threonine efflux transport via proton antiport (periplasm) | H+ [periplasm] + L-Threonine [cytosol] → H+ [cytosol] + L-Threonine [periplasm] | several | - | WP_079223325.1 | -
Trinitrotoluene transport via diffusion  periplasm to cytosol  irreversible | 2 4 6 Trinitrotoluene [periplasm] → 2 4 6 Trinitrotoluene [cytosol] | several | - | - | -
Toluene transport via diffusion | Toluene [periplasm] → Toluene [cytosol] | several | - | - | -
Trehalose transport via PEP:Pyr PTS (periplasm) | Phosphoenolpyruvate [cytosol] + Trehalose [periplasm] → Pyruvate [cytosol] + Alpha,alpha'-Trehalose 6-phosphate [cytosol] | several | 2.7.1.69 | WP_079220893.1 and WP_079220894.1 | -
Tetracycline transport | H+ [periplasm] + Tetracycline [periplasm] → H+ [cytosol] + Tetracycline [cytosol] | several | - | - | -
Uracil transport in via proton symport (periplasm) | H+ [periplasm] + Uracil [periplasm] → H+ [cytosol] + Uracil [cytosol] | several | - | WP_079223108.1 | -
Uridine transport in via proton symport (periplasm) | H+ [periplasm] + Uridine [periplasm] → H+ [cytosol] + Uridine [cytosol] | several | - | WP_079220997.1 | -
Vanillateproton symport transport | H+ [periplasm] + Vanillate [periplasm] → H+ [cytosol] + Vanillate [cytosol] | several | - | WP_079221587.1 | -
Xanthine transport in via proton symport (periplasm) | H+ [periplasm] + Xanthine [periplasm] → H+ [cytosol] + Xanthine [cytosol] | several | - | WP_079223108.1 | -
Xanthine reversible transport (periplasm) | Xanthine [periplasm] ⇌ Xanthine [cytosol] | several | - | - | -
Xanthosine transport via proton symport (periplasm) | H+ [periplasm] + Xanthosine [periplasm] → H+ [cytosol] + Xanthosine [cytosol] | several | - | WP_079220997.1 | -
Zinc transport out via antiport (periplasm) | H+ [periplasm] + Potassium [periplasm] + Zinc [cytosol] → H+ [cytosol] + Potassium [cytosol] + Zinc [periplasm] | several | - | WP_079221189.1 or (WP_079222046.1 and WP_079222287.1) | -
Autoinducer-2 ABC transporter | ATP [cytosol] + H2O [cytosol] + (2R,4S)-2-methyl-2,3,3,4-tetrahydroxytetrahydrofuran [periplasm] → ADP [cytosol] + H+ [cytosol] + (2R,4S)-2-methyl-2,3,3,4-tetrahydroxytetrahydrofuran [cytosol] + Phosphate [cytosol] | several | - | - | -
Quorum signal AI-2 exporter | (2R,4S)-2-methyl-2,3,3,4-tetrahydroxytetrahydrofuran [cytosol] → (2R,4S)-2-methyl-2,3,3,4-tetrahydroxytetrahydrofuran [periplasm] | several | - | WP_079224946.1 | -
Arsenate reversible transport via symport (periplasm) | Arsenate [periplasm] + H+ [periplasm] → Arsenate [cytosol] + H+ [cytosol] | several | - | WP_079221424.1 | -
Arsenate transporter via sodium antiport (periplasm) | Arsenate [cytosol] + Sodium [periplasm] → Arsenate [periplasm] + Sodium [cytosol] | several | - | WP_079221095.1 | -
Choline transport via proton antiport (periplasm) | Choline [cytosol] + H+ [periplasm] → Choline [periplasm] + H+ [cytosol] | several | - | WP_079220830.1 | -
Choline  sodium cotransport | Choline [periplasm] + Sodium [periplasm] → Choline [cytosol] + Sodium [cytosol] | several | - | WP_079222144.1 or WP_079223146.1 | -
L-cysteine export via ABC system (cytoplasm to periplasm) | ATP [cytosol] + L-Cysteine [cytosol] + H2O [cytosol] → ADP [cytosol] + L-Cysteine [periplasm] + H+ [cytosol] + Phosphate [cytosol] | several | 3.6.3.21 | WP_079222499.1 and WP_079222500.1 | -
L-cysteine uptake via ABC system (periplasm) | ATP [cytosol] + L-Cysteine [periplasm] + H2O [cytosol] → ADP [cytosol] + L-Cysteine [cytosol] + H+ [cytosol] + Phosphate [cytosol] | several | 3.6.3.21 | WP_079221660.1 or (WP_079221660.1 and WP_079221661.1) | -
Iron (II) transport via ABC system (GTP) (periplasm) | Fe2+ [periplasm] + GTP [cytosol] + H2O [cytosol] → Fe2+ [cytosol] + GDP [cytosol] + H+ [cytosol] + Phosphate [cytosol] | several | - | WP_079221625.1 or WP_079222747.1 | -
Iron(II) transport out via antiport (periplasm) | Fe2+ [cytosol] + H+ [periplasm] + Potassium [periplasm] → Fe2+ [periplasm] + H+ [cytosol] + Potassium [cytosol] | several | - | WP_079222046.1 and WP_079222287.1 | -
Glycine betaine transport via proton symport (periplasm) | Glycine betaine [periplasm] + H+ [periplasm] → Glycine betaine [cytosol] + H+ [cytosol] | several | - | WP_079222059.1 | -
Glycine betaine transport via proton antiport (periplasm) | Glycine betaine [cytosol] + H+ [periplasm] → Glycine betaine [periplasm] + H+ [cytosol] | several | - | WP_079220830.1 | -
Betaine transport  sodium symport | Glycine betaine [periplasm] + Sodium [periplasm] → Glycine betaine [cytosol] + Sodium [cytosol] | several | - | WP_079222144.1 or WP_079223146.1 | -
Glycine transport in via proton symport (periplasm) | Glycine [periplasm] + H+ [periplasm] → Glycine [cytosol] + H+ [cytosol] | several | - | WP_079220456.1 | -
Glycine transport via facillitated diffusion | Glycine [cytosol] ⇌ Glycine [periplasm] | several | - | - | -
Guanosine transport in via proton symport (periplasm) | Guanosine [periplasm] + H+ [periplasm] → Guanosine [cytosol] + H+ [cytosol] | several | - | WP_079220997.1 | -
Guanosine transport out via proton antiport (periplasm) | Guanosine [cytosol] + H+ [periplasm] → Guanosine [periplasm] + H+ [cytosol] | several | - | WP_079221910.1 | -
Inosine transport in via proton symport (periplasm) | H+ [periplasm] + Inosine [periplasm] → H+ [cytosol] + Inosine [cytosol] | several | - | WP_079220997.1 | -
Inosine transport out via proton antiport (perisplasm) | H+ [periplasm] + Inosine [cytosol] → H+ [cytosol] + Inosine [periplasm] | several | - | WP_079221910.1 | -
L-lysine transport via ABC system (periplasm) | ATP [cytosol] + H2O [cytosol] + L-Lysine [periplasm] → ADP [cytosol] + H+ [cytosol] + L-Lysine [cytosol] + Phosphate [cytosol] | several | 3.6.3.21 | WP_079221660.1 | -
L-lysine transport out via proton antiport (cytoplasm to periplasm) | H+ [periplasm] + L-Lysine [cytosol] → H+ [cytosol] + L-Lysine [periplasm] | several | - | WP_079224848.1 | -
L-methionine transport via ABC system (periplasm) | ATP [cytosol] + H2O [cytosol] + L-Methionine [periplasm] → ADP [cytosol] + H+ [cytosol] + L-Methionine [cytosol] + Phosphate [cytosol] | several | - | WP_079223801.1 or (WP_079223454.1 and WP_079223455.1 and WP_079223577.1) | -
L-methionine tranport out via proton antiport (periplasm) | H+ [periplasm] + L-Methionine [cytosol] → H+ [cytosol] + L-Methionine [periplasm] | several | - | WP_079224428.1 | -
Protoheme transport via ABC system  periplasm to cytosol | ATP [cytosol] + H2O [cytosol] + Protoheme [periplasm] → ADP [cytosol] + H+ [cytosol] + Protoheme [cytosol] + Phosphate [cytosol] | several | - | WP_079221877.1 and WP_079221878.1 and WP_079221879.1 and WP_079222263.1 | -
Protoheme transport via ABC system (periplasm) | ATP [cytosol] + H2O [cytosol] + Protoheme [cytosol] → ADP [cytosol] + H+ [cytosol] + Protoheme [periplasm] + Phosphate [cytosol] | several | 3.6.3.41 | WP_079222491.1 or (WP_079222490.1 and WP_079222492.1) or (WP_079222490.1 and WP_079222491.1 and WP_079222492.1) or (WP_079222490.1 and WP_079222492.1 and WP_079222494.1) | -
L-phenylalanine reversible transport via proton symport (periplasm) | H+ [periplasm] + L-Phenylalanine [periplasm] → H+ [cytosol] + L-Phenylalanine [cytosol] | several | - | WP_079223480.1 | -
L-phenylalanine transport out (periplasm) | L-Phenylalanine [cytosol] → L-Phenylalanine [periplasm] | several | - | WP_079223480.1 | -
Spermidine transport via ABC system (periplasm) | ATP [cytosol] + H2O [cytosol] + Spermidine [periplasm] → ADP [cytosol] + H+ [cytosol] + Phosphate [cytosol] + Spermidine [cytosol] | several | 3.6.3.31 | WP_174208711.1 | -
Spermidine transport out via proton antiport (periplasm) | H+ [periplasm] + Spermidine [cytosol] → H+ [cytosol] + Spermidine [periplasm] | several | - | WP_079222146.1 and WP_079222147.1 | -
L-tryptophan reversible transport via proton symport (periplasm) | H+ [periplasm] + L-Tryptophan [periplasm] → H+ [cytosol] + L-Tryptophan [cytosol] | several | - | WP_079223480.1 | -
L-tryptophan transport out (periplasm) | L-Tryptophan [cytosol] → L-Tryptophan [periplasm] | several | - | WP_079223480.1 | -
L-tyrosine reversible transport via proton symport (periplasm) | H+ [periplasm] + L-Tyrosine [periplasm] → H+ [cytosol] + L-Tyrosine [cytosol] | several | - | WP_079223480.1 | -
L-tyrosine transport out (periplasm) | L-Tyrosine [cytosol] → L-Tyrosine [periplasm] | several | - | WP_079223480.1 | -
L-valine reversible transport via proton symport (periplasm) | H+ [periplasm] + L-Valine [periplasm] → H+ [cytosol] + L-Valine [cytosol] | several | - | WP_079222063.1 | -
L-valine transport out via proton antiport (periplasm) | H+ [periplasm] + L-Valine [cytosol] → H+ [cytosol] + L-Valine [periplasm] | several | - | WP_079222063.1 | -